Mada106 (Talon-Jost/SynCom), a genome-scale metabolic model of an organism or community that the file does not name: subsystems with one or two reactions (part 5 of 5)

(5R)-carbapenem carboxylate biosynthesis
- 2 H+ + NADH + 4-Hydroxy-L-glutamate ⇌ H2O + NAD + L-4-Hydroxyglutamatesemialdehyde in the cytosol. L-erythro-4-Hydroxyglutamate:NAD+ oxidoreductase (EC 1.2.1.88, 1.5.1.12), encoded by gnl_DSMZ_unitig_0_quiver_consensus_1032989_1034404 or gnl_DSMZ_unitig_0_quiver_consensus_942368_941142.

cyclohexanol degradation
- H2O + NADP + 6-Oxohexanoate ⇌ 2 H+ + NADPH + Adipate in the cytosol. 6-Oxohexanoate:NADP oxidoreductase (EC 1.2.1.4), encoded by gnl_DSMZ_unitig_0_quiver_consensus_1021411_1022844 or gnl_DSMZ_unitig_0_quiver_consensus_1032938_1034398 or gnl_DSMZ_unitig_0_quiver_consensus_1567961_1566486 or gnl_DSMZ_unitig_0_quiver_consensus_2879809_2881311 or gnl_DSMZ_unitig_0_quiver_consensus_3071914_3070475.

nylon-6 oligomer degradation
- H2O + NADP + 6-Oxohexanoate ⇌ 2 H+ + NADPH + Adipate in the cytosol. 6-Oxohexanoate:NADP oxidoreductase (EC 1.2.1.4), encoded by gnl_DSMZ_unitig_0_quiver_consensus_1021411_1022844 or gnl_DSMZ_unitig_0_quiver_consensus_1032938_1034398 or gnl_DSMZ_unitig_0_quiver_consensus_1567961_1566486 or gnl_DSMZ_unitig_0_quiver_consensus_2879809_2881311 or gnl_DSMZ_unitig_0_quiver_consensus_3071914_3070475.

4-toluenesulfonate degradation I
- NAD + 4-Sulfobenzyl alcohol ⇌ H+ + NADH + 4-Sulfobenzaldehyde in the cytosol. 4-(hydroxymethyl)benzenesulfonate:NAD+ oxidoreductase (EC 1.1.1.257), encoded by gnl_DSMZ_unitig_0_quiver_consensus_1021363_1022832 or gnl_DSMZ_unitig_0_quiver_consensus_1032938_1034398 or gnl_DSMZ_unitig_0_quiver_consensus_3071914_3070475.
- H2O + NAD + 4-Sulfobenzaldehyde ⇌ 2 H+ + NADH + 4-Sulfobenzoate in the cytosol. 4-formylbenzenesulfonate:NAD+ oxidoreductase (EC 1.2.1.62), encoded by gnl_DSMZ_unitig_0_quiver_consensus_1021363_1022832 or gnl_DSMZ_unitig_0_quiver_consensus_1032938_1034398 or gnl_DSMZ_unitig_0_quiver_consensus_3071914_3070475.

formaldehyde oxidation III (mycothiol-dependent)
- NAD + Formaldehyde + Mycothiol ⇌ H+ + NADH + S-Formylmycothiol in the cytosol. formaldehyde:NAD+ oxidoreductase (mycothiol-formylating) (EC 1.1.1.306, 1.2.1.66), encoded by gnl_DSMZ_unitig_0_quiver_consensus_289880_290959.
- NAD + (1S,2R,3R,4S,5S,6R)-2,3,4,5,6-pentahydroxycyclohexyl 2-{[N-acetyl-S-(hydroxymethyl)-L-cysteinyl]amino}-2-deoxy-alpha-D-glucopyranoside ⇌ H+ + NADH + S-Formylmycothiol in the cytosol. S-(hydroxymethyl)mycothiol:NAD+ oxidoreductase (EC 1.1.1.306, 1.2.1.66), encoded by gnl_DSMZ_unitig_0_quiver_consensus_289880_290959.

formaldehyde oxidation V (bacillithiol-dependent)
- NAD + Formaldehyde + Mycothiol ⇌ H+ + NADH + S-Formylmycothiol in the cytosol. formaldehyde:NAD+ oxidoreductase (mycothiol-formylating) (EC 1.1.1.306, 1.2.1.66), encoded by gnl_DSMZ_unitig_0_quiver_consensus_289880_290959.
- NAD + (1S,2R,3R,4S,5S,6R)-2,3,4,5,6-pentahydroxycyclohexyl 2-{[N-acetyl-S-(hydroxymethyl)-L-cysteinyl]amino}-2-deoxy-alpha-D-glucopyranoside ⇌ H+ + NADH + S-Formylmycothiol in the cytosol. S-(hydroxymethyl)mycothiol:NAD+ oxidoreductase (EC 1.1.1.306, 1.2.1.66), encoded by gnl_DSMZ_unitig_0_quiver_consensus_289880_290959.

carbazole degradation
- H+ + O2 + NADH + Carbazole → NAD + 2'-Aminobiphenyl-2,3-diol in the cytosol. 9H-carbazole,NADH:oxygen oxidoreductase (2,3-hydroxylating) (EC 1.14.12.22), encoded by gnl_DSMZ_unitig_0_quiver_consensus_415319_414198.

4-aminobenzoate biosynthesis II
- ADC → H+ + Pyruvate + ABEE in the cytosol. 4-amino-4-deoxychorismate pyruvate-lyase (EC 4.1.3.38), encoded by gnl_DSMZ_unitig_0_quiver_consensus_1440911_1441744.

trimethylamine degradation
- O2 + NADH + (CH3)3N → H2O + NAD + (CH3)3NO in the cytosol. N,N,N-trimethylamine,NADPH:oxygen oxidoreductase (N-oxide-forming) (EC 1.14.13.8, 1.13.12.11), encoded by gnl_DSMZ_unitig_0_quiver_consensus_2828277_2826514.

PWY-8292
- O2 + NADH + (CH3)3N → H2O + NAD + (CH3)3NO in the cytosol. N,N,N-trimethylamine,NADPH:oxygen oxidoreductase (N-oxide-forming) (EC 1.14.13.8, 1.13.12.11), encoded by gnl_DSMZ_unitig_0_quiver_consensus_2828277_2826514.

sulfoacetaldehyde degradation I
- Phosphate + Sulfoacetaldehyde → Sulfite + Acetylphosphate in the cytosol. acetyl-phosphate:sulfite S-acetyltransferase (acyl-phosphate hydrolysing, 2-oxoethyl-forming) (EC 2.3.3.15, 4.4.1.12), encoded by gnl_DSMZ_unitig_0_quiver_consensus_925404_927167.

sulfolactate degradation II
- Phosphate + Sulfoacetaldehyde → Sulfite + Acetylphosphate in the cytosol. acetyl-phosphate:sulfite S-acetyltransferase (acyl-phosphate hydrolysing, 2-oxoethyl-forming) (EC 2.3.3.15, 4.4.1.12), encoded by gnl_DSMZ_unitig_0_quiver_consensus_925404_927167.

taurine degradation I
- Pyruvate + Taurine ⇌ L-Alanine + Sulfoacetaldehyde in the cytosol. taurine:pyruvate aminotransferase (EC 2.6.1.77), encoded by gnl_DSMZ_unitig_0_quiver_consensus_1020730_1019420.

vanillin and vanillate degradation I
- H2O + NAD + Vanillin → 2 H+ + NADH + Vanillate in the cytosol. vanillin:NAD oxidoreductase (EC 1.2.1.67), encoded by gnl_DSMZ_unitig_0_quiver_consensus_1021411_1022826 or gnl_DSMZ_unitig_0_quiver_consensus_1032980_1034398 or gnl_DSMZ_unitig_0_quiver_consensus_2459042_2457567 or gnl_DSMZ_unitig_0_quiver_consensus_2879809_2881311 or gnl_DSMZ_unitig_0_quiver_consensus_3071914_3070475.
- H2O + NAD + Protocatechualdehyde ⇌ H+ + NADH + Protocatechuate in the cytosol. Vanillin: NAD oxidoreductase (34dhbald) (EC 1.2.1.67), encoded by gnl_DSMZ_unitig_0_quiver_consensus_1021411_1022826 or gnl_DSMZ_unitig_0_quiver_consensus_1032980_1034398 or gnl_DSMZ_unitig_0_quiver_consensus_2459042_2457567 or gnl_DSMZ_unitig_0_quiver_consensus_2879809_2881311 or gnl_DSMZ_unitig_0_quiver_consensus_3071914_3070475.

vanillin and vanillate degradation II
- H2O + NAD + Vanillin → 2 H+ + NADH + Vanillate in the cytosol. vanillin:NAD oxidoreductase (EC 1.2.1.67), encoded by gnl_DSMZ_unitig_0_quiver_consensus_1021411_1022826 or gnl_DSMZ_unitig_0_quiver_consensus_1032980_1034398 or gnl_DSMZ_unitig_0_quiver_consensus_2459042_2457567 or gnl_DSMZ_unitig_0_quiver_consensus_2879809_2881311 or gnl_DSMZ_unitig_0_quiver_consensus_3071914_3070475.
- H2O + NAD + Protocatechualdehyde ⇌ H+ + NADH + Protocatechuate in the cytosol. Vanillin: NAD oxidoreductase (34dhbald) (EC 1.2.1.67), encoded by gnl_DSMZ_unitig_0_quiver_consensus_1021411_1022826 or gnl_DSMZ_unitig_0_quiver_consensus_1032980_1034398 or gnl_DSMZ_unitig_0_quiver_consensus_2459042_2457567 or gnl_DSMZ_unitig_0_quiver_consensus_2879809_2881311 or gnl_DSMZ_unitig_0_quiver_consensus_3071914_3070475.

mycothiol oxidation
- NAD + 2 Mycothiol ⇌ H+ + NADH + Mycothione in the cytosol. mycothiol:NAD+ oxidoreductase (EC 1.8.1.15), encoded by gnl_DSMZ_unitig_0_quiver_consensus_2272953_2271589.
- NADP + 2 Mycothiol ⇌ H+ + NADPH + Mycothione in the cytosol. mycothiol:NADP+ oxidoreductase (EC 1.8.1.15), encoded by gnl_DSMZ_unitig_0_quiver_consensus_2272953_2271589.

arsenite methylation (bacterial)
- S-Adenosyl-L-methionine + Arsenite ⇌ H+ + S-Adenosyl-homocysteine + Methylarsonate in the cytosol. S-adenosyl-L-methionine:arsenite As-methyltransferase (EC 2.1.1.137, 2.1.1.138), encoded by gnl_DSMZ_unitig_0_quiver_consensus_2859261_2860070.
- S-Adenosyl-L-methionine + Methylarsonite ⇌ 2 H+ + S-Adenosyl-homocysteine + Cacodylate in the cytosol. S-adenosyl-L-methionine:methylarsonite As-methyltransferase (EC 2.1.1.137, 2.1.1.138), encoded by gnl_DSMZ_unitig_0_quiver_consensus_2859261_2860070.

pyoverdine I biosynthesis
- L-Glutamate + L-Aspartate4-semialdehyde ⇌ 2-Oxoglutarate + L-2,4-Diaminobutyrate in the cytosol. L-2,4-diaminobutyrate:2-oxoglutarate 4-aminotransferase (EC 2.6.1.76), encoded by gnl_DSMZ_unitig_0_quiver_consensus_1531356_1530109.

rhizobactin 1021 biosynthesis
- L-Glutamate + L-Aspartate4-semialdehyde ⇌ 2-Oxoglutarate + L-2,4-Diaminobutyrate in the cytosol. L-2,4-diaminobutyrate:2-oxoglutarate 4-aminotransferase (EC 2.6.1.76), encoded by gnl_DSMZ_unitig_0_quiver_consensus_1531356_1530109.
- H+ + L-2,4-Diaminobutyrate → CO2 + 1,3-Propanediamine in the cytosol. L-2,4-diaminobutanoate carboxy-lyase (EC 4.1.1.86), encoded by gnl_DSMZ_unitig_0_quiver_consensus_116267_114906.

ectoine degradation
- L-Glutamate + L-Aspartate4-semialdehyde ⇌ 2-Oxoglutarate + L-2,4-Diaminobutyrate in the cytosol. L-2,4-diaminobutyrate:2-oxoglutarate 4-aminotransferase (EC 2.6.1.76), encoded by gnl_DSMZ_unitig_0_quiver_consensus_1531356_1530109.

baumannoferrin biosynthesis
- L-Glutamate + L-Aspartate4-semialdehyde ⇌ 2-Oxoglutarate + L-2,4-Diaminobutyrate in the cytosol. L-2,4-diaminobutyrate:2-oxoglutarate 4-aminotransferase (EC 2.6.1.76), encoded by gnl_DSMZ_unitig_0_quiver_consensus_1531356_1530109.
- H+ + L-2,4-Diaminobutyrate → CO2 + 1,3-Propanediamine in the cytosol. L-2,4-diaminobutanoate carboxy-lyase (EC 4.1.1.86), encoded by gnl_DSMZ_unitig_0_quiver_consensus_116267_114906.

sulfoacetaldehyde degradation II
- H2O + NAD + Sulfoacetaldehyde ⇌ 2 H+ + NADH + Sulfoacetate in the cytosol. sulfoacetaldehyde:NAD+ oxidoreductase (EC 1.2.1.73), encoded by gnl_DSMZ_unitig_0_quiver_consensus_3071914_3070475.

vitamin E biosynthesis (tocotrienols)
- S-Adenosyl-L-methionine + gamma-Tocopherol → H+ + S-Adenosyl-homocysteine + Vitamin E in the cytosol. S-adenosyl-L-methionine:gamma-tocopherol 5-O-methyltransferase (EC 2.1.1.95), encoded by gnl_DSMZ_unitig_0_quiver_consensus_1227337_1228464.
- S-Adenosyl-L-methionine + delta-Tocopherol → H+ + S-Adenosyl-homocysteine + beta-Tocopherol in the cytosol. S-adenosyl-L-methionine:delta-tocopherol 5-O-methyltransferase (EC 2.1.1.95), encoded by gnl_DSMZ_unitig_0_quiver_consensus_1227337_1228464.

nonaprenyl diphosphate biosynthesis I
- Isopentenyldiphosphate + Farnesylfarnesylgeraniol → PPi + H+ + Solanesyl diphosphate in the cytosol. (E)-octaprenyl-diphosphate:isopentenyl-diphosphate octaprenyltranstransferase (EC 2.5.1.85), encoded by gnl_DSMZ_unitig_0_quiver_consensus_457954_458868.

nonaprenyl diphosphate biosynthesis II
- Isopentenyldiphosphate + Farnesylfarnesylgeraniol → PPi + H+ + Solanesyl diphosphate in the cytosol. (E)-octaprenyl-diphosphate:isopentenyl-diphosphate octaprenyltranstransferase (EC 2.5.1.85), encoded by gnl_DSMZ_unitig_0_quiver_consensus_457954_458868.
- 5 Isopentenyldiphosphate + Geranylgeranyl diphosphate → 5 PPi + 5 H+ + Solanesyl diphosphate in the cytosol. geranylgeranyl-diphosphate:isopentenyl-diphosphate transtransferase (adding 5 isopentenyl units) (EC 2.5.1.85), encoded by gnl_DSMZ_unitig_0_quiver_consensus_457954_458868.

senecionine N-oxide biosynthesis
- H+ + O2 + NADPH + Senecionine ⇌ H2O + NADP + Senecionine N-oxide in the cytosol. senecionine,NADPH:oxygen oxidoreductase (N-oxide-forming) (EC 1.14.13.101), encoded by gnl_DSMZ_unitig_0_quiver_consensus_288206_287226.

pyridoxal 5'-phosphate biosynthesis II
- L-Glutamine + Glyceraldehyde3-phosphate + D-Ribulose5-phosphate → 3 H2O + Phosphate + H+ + L-Glutamate + Pyridoxal phosphate in the cytosol. Pyridoxal 5-phosphate synthase (EC 4.3.3.6), encoded by gnl_DSMZ_unitig_0_quiver_consensus_1475396_1476259 and gnl_DSMZ_unitig_0_quiver_consensus_1476268_1476846.

candicidin biosynthesis
- Acetyl-CoA + carboxybiotin → Malonyl-CoA + BIOT in the cytosol. Acetyl-CoA carbon-dioxide ligase (EC 2.1.3.15), no gene assigned.
- Acetyl-CoA + Carboxybiotin-carboxyl-carrier protein → Malonyl-CoA + Holo-[carboxylase] in the cytosol. Acetyl-CoA:carbon-dioxide ligase (ADP-forming) (EC 2.1.3.15), no gene assigned.

fatty acid biosynthesis (plant mitochondria)
- Malonyl-CoA + ACP → CoA + Malonyl-acyl-carrierprotein- in the cytosol. Malonyl-CoA:[acyl-carrier-protein] S-malonyltransferase (EC 2.3.1.86), encoded by gnl_DSMZ_unitig_0_quiver_consensus_1199479_1197977 or gnl_DSMZ_unitig_0_quiver_consensus_1283001_1281634 or gnl_DSMZ_unitig_0_quiver_consensus_1560203_1558659 or gnl_DSMZ_unitig_0_quiver_consensus_1895397_1896260 or gnl_DSMZ_unitig_0_quiver_consensus_211652_213187 or gnl_DSMZ_unitig_0_quiver_consensus_2405060_2406517 or gnl_DSMZ_unitig_0_quiver_consensus_502242_503696 or gnl_DSMZ_unitig_0_quiver_consensus_905796_904294.

mupirocin biosynthesis
- Malonyl-CoA + ACP → CoA + Malonyl-acyl-carrierprotein- in the cytosol. Malonyl-CoA:[acyl-carrier-protein] S-malonyltransferase (EC 2.3.1.86), encoded by gnl_DSMZ_unitig_0_quiver_consensus_1199479_1197977 or gnl_DSMZ_unitig_0_quiver_consensus_1283001_1281634 or gnl_DSMZ_unitig_0_quiver_consensus_1560203_1558659 or gnl_DSMZ_unitig_0_quiver_consensus_1895397_1896260 or gnl_DSMZ_unitig_0_quiver_consensus_211652_213187 or gnl_DSMZ_unitig_0_quiver_consensus_2405060_2406517 or gnl_DSMZ_unitig_0_quiver_consensus_502242_503696 or gnl_DSMZ_unitig_0_quiver_consensus_905796_904294.

bryostatin biosynthesis
- Malonyl-CoA + ACP → CoA + Malonyl-acyl-carrierprotein- in the cytosol. Malonyl-CoA:[acyl-carrier-protein] S-malonyltransferase (EC 2.3.1.86), encoded by gnl_DSMZ_unitig_0_quiver_consensus_1199479_1197977 or gnl_DSMZ_unitig_0_quiver_consensus_1283001_1281634 or gnl_DSMZ_unitig_0_quiver_consensus_1560203_1558659 or gnl_DSMZ_unitig_0_quiver_consensus_1895397_1896260 or gnl_DSMZ_unitig_0_quiver_consensus_211652_213187 or gnl_DSMZ_unitig_0_quiver_consensus_2405060_2406517 or gnl_DSMZ_unitig_0_quiver_consensus_502242_503696 or gnl_DSMZ_unitig_0_quiver_consensus_905796_904294.

pederin biosynthesis
- Malonyl-CoA + ACP → CoA + Malonyl-acyl-carrierprotein- in the cytosol. Malonyl-CoA:[acyl-carrier-protein] S-malonyltransferase (EC 2.3.1.86), encoded by gnl_DSMZ_unitig_0_quiver_consensus_1199479_1197977 or gnl_DSMZ_unitig_0_quiver_consensus_1283001_1281634 or gnl_DSMZ_unitig_0_quiver_consensus_1560203_1558659 or gnl_DSMZ_unitig_0_quiver_consensus_1895397_1896260 or gnl_DSMZ_unitig_0_quiver_consensus_211652_213187 or gnl_DSMZ_unitig_0_quiver_consensus_2405060_2406517 or gnl_DSMZ_unitig_0_quiver_consensus_502242_503696 or gnl_DSMZ_unitig_0_quiver_consensus_905796_904294.

PWY-8438
- Malonyl-CoA + ACP → CoA + Malonyl-acyl-carrierprotein- in the cytosol. Malonyl-CoA:[acyl-carrier-protein] S-malonyltransferase (EC 2.3.1.86), encoded by gnl_DSMZ_unitig_0_quiver_consensus_1199479_1197977 or gnl_DSMZ_unitig_0_quiver_consensus_1283001_1281634 or gnl_DSMZ_unitig_0_quiver_consensus_1560203_1558659 or gnl_DSMZ_unitig_0_quiver_consensus_1895397_1896260 or gnl_DSMZ_unitig_0_quiver_consensus_211652_213187 or gnl_DSMZ_unitig_0_quiver_consensus_2405060_2406517 or gnl_DSMZ_unitig_0_quiver_consensus_502242_503696 or gnl_DSMZ_unitig_0_quiver_consensus_905796_904294.

L-glutamate biosynthesis V
- 2 H+ + 2-Oxoglutarate + L-Glutamine + 2 Reducedferredoxin → 2 L-Glutamate + 2 Oxidizedferredoxin in the cytosol. L-Glutamate:ferredoxin oxidoreductase (transaminating) (EC 1.4.7.1), encoded by gnl_DSMZ_unitig_0_quiver_consensus_1752173_1747671.

2-oxobutanoate degradation II
- H2O + Acyl-CoA → 2 H+ + CoA + Carboxylic acid in the cytosol. Acyl-CoA hydrolase (EC 3.1.2.20), encoded by gnl_DSMZ_unitig_0_quiver_consensus_2135372_2136157.

palmitoleate biosynthesis IV (fungi and animals)
- H2O + Acyl-CoA → 2 H+ + CoA + Carboxylic acid in the cytosol. Acyl-CoA hydrolase (EC 3.1.2.20), encoded by gnl_DSMZ_unitig_0_quiver_consensus_2135372_2136157.
- 2 H+ + O2 + strcoa + 2 Ferrocytochrome b5 → 2 H2O + Oleoyl-CoA + 2 Ferricytochrome b5 in the cytosol. MGDG specific palmitate delta-7 desaturase  [SP:A8J015_CHLRE] (EC 1.14.19.1), encoded by gnl_DSMZ_unitig_0_quiver_consensus_757818_758882.

acyl-CoA hydrolysis
- H2O + Acyl-CoA → 2 H+ + CoA + Carboxylic acid in the cytosol. Acyl-CoA hydrolase (EC 3.1.2.20), encoded by gnl_DSMZ_unitig_0_quiver_consensus_2135372_2136157.

nitrate reduction VI (assimilatory)
- 8 H+ + Nitrite + 6 Reducedferredoxin → 2 H2O + NH3 + 6 Oxidizedferredoxin in the cytosol. Ammonia:ferredoxin oxidoreductase (EC 1.7.7.1), encoded by gnl_DSMZ_unitig_0_quiver_consensus_1657124_1655502.

protein N-glycosylation initial phase (eukaryotic)
- GDP-mannose + Dolichyl phosphate ⇌ GDP + Dolichyl phosphate D-mannose in the cytosol. GDPmannose:dolichyl-phosphate O-beta-D-mannosyltransferase (EC 2.4.1.83), encoded by gnl_DSMZ_unitig_0_quiver_consensus_1597017_1596289.

protein N-glycosylation (Haloferax volcanii)
- GDP-mannose + Dolichyl phosphate ⇌ GDP + Dolichyl phosphate D-mannose in the cytosol. GDPmannose:dolichyl-phosphate O-beta-D-mannosyltransferase (EC 2.4.1.83), encoded by gnl_DSMZ_unitig_0_quiver_consensus_1597017_1596289.

photosynthesis light reactions
- H+ + NADP + 2 Reducedferredoxin → NADPH + 2 Oxidizedferredoxin in the cytosol. Ferredoxin:NADP+ oxidoreductase (EC 1.18.1.2, 1.6.7.1), encoded by gnl_DSMZ_unitig_0_quiver_consensus_415319_414198.

FD-NADH-OXIDO
- H+ + NAD + 2 Reduced rubredoxin ⇌ NADH + 2 Oxidized rubredoxin in the cytosol. Rubredoxin:NAD+ oxidoreductase (EC 1.18.1.3), encoded by gnl_DSMZ_unitig_0_quiver_consensus_415319_414198.
- H+ + NAD + 2 Reducedferredoxin → NADH + 2 Oxidizedferredoxin in the cytosol. Ferredoxin:NAD oxidoreductase (EC 1.18.1.3), encoded by gnl_DSMZ_unitig_0_quiver_consensus_415319_414198.

NADH to cytochrome bo oxidase electron transfer II
- H+ + NADH + Q → NAD + QH2 in the cytosol. NADH:ubiquinone oxidoreductase (EC 7.1.1.2, 1.6.5.3), encoded by (gnl_DSMZ_unitig_0_quiver_consensus_446044_447285 and gnl_DSMZ_unitig_0_quiver_consensus_449861_450772 and gnl_DSMZ_unitig_0_quiver_consensus_454653_456227) or gnl_DSMZ_unitig_0_quiver_consensus_3027582_3025996.

NADH to cytochrome bd oxidase electron transfer II
- H+ + NADH + Q → NAD + QH2 in the cytosol. NADH:ubiquinone oxidoreductase (EC 7.1.1.2, 1.6.5.3), encoded by (gnl_DSMZ_unitig_0_quiver_consensus_446044_447285 and gnl_DSMZ_unitig_0_quiver_consensus_449861_450772 and gnl_DSMZ_unitig_0_quiver_consensus_454653_456227) or gnl_DSMZ_unitig_0_quiver_consensus_3027582_3025996.

nitrate reduction VIIIb (dissimilatory)
- H+ + NADH + Q → NAD + QH2 in the cytosol. NADH:ubiquinone oxidoreductase (EC 7.1.1.2, 1.6.5.3), encoded by (gnl_DSMZ_unitig_0_quiver_consensus_446044_447285 and gnl_DSMZ_unitig_0_quiver_consensus_449861_450772 and gnl_DSMZ_unitig_0_quiver_consensus_454653_456227) or gnl_DSMZ_unitig_0_quiver_consensus_3027582_3025996.
- Nitrate + Ubiquinol-8 → H2O + Nitrite + Ubiquinone-8 in the cytosol. NarA (EC 1.7.5.1), encoded by gnl_DSMZ_unitig_0_quiver_consensus_2929422_2928019 and gnl_DSMZ_unitig_0_quiver_consensus_2933068_2929448.

menaquinol-4 biosynthesis II
- H+ + NADH + Q → NAD + QH2 in the cytosol. NADH:ubiquinone oxidoreductase (EC 7.1.1.2, 1.6.5.3), encoded by (gnl_DSMZ_unitig_0_quiver_consensus_446044_447285 and gnl_DSMZ_unitig_0_quiver_consensus_449861_450772 and gnl_DSMZ_unitig_0_quiver_consensus_454653_456227) or gnl_DSMZ_unitig_0_quiver_consensus_3027582_3025996.

sorgoleone biosynthesis
- 2 H+ + O2 + strcoa + 2 Ferrocytochrome b5 → 2 H2O + Oleoyl-CoA + 2 Ferricytochrome b5 in the cytosol. MGDG specific palmitate delta-7 desaturase  [SP:A8J015_CHLRE] (EC 1.14.19.1), encoded by gnl_DSMZ_unitig_0_quiver_consensus_757818_758882.

diacylglycerol and triacylglycerol biosynthesis
- Acyl-CoA + 1,2-Diacyl-sn-glycerol → H+ + CoA + Triglyceride in the cytosol. acyl-CoA:1,2-diacyl-sn-glycerol O-acyltransferase (EC 2.3.1.20, 2.3.1.124), encoded by gnl_DSMZ_unitig_0_quiver_consensus_2249537_2248758.

L-cysteine biosynthesis II (tRNA-dependent)
- H2O + N-Substituted aminoacyl-tRNA ⇌ H+ + tRNA + N-Substituted amino acid in the cytosol. Aminoacyl-tRNA aminoacylhydrolase (EC 3.1.1.29), encoded by gnl_DSMZ_unitig_0_quiver_consensus_2527078_2526515.

vancomycin resistance I
- H2O + Ala-Ala → 2 D-Alanine in the cytosol. D-Ala-D-Ala dipeptidase (EC 3.4.13.22), no gene assigned.

PWY0-501-1
- Octanoyl-ACP + Apoprotein → H+ + ACP + Protein N6-(octanoyl)lysine in the cytosol. octanoyl-[acp]:protein N6-octanoyltransferase (EC 2.3.1.181), encoded by gnl_DSMZ_unitig_0_quiver_consensus_1304106_1303483.

lipoate biosynthesis and incorporation I
- Octanoyl-ACP + Apoprotein → H+ + ACP + Protein N6-(octanoyl)lysine in the cytosol. octanoyl-[acp]:protein N6-octanoyltransferase (EC 2.3.1.181), encoded by gnl_DSMZ_unitig_0_quiver_consensus_1304106_1303483.

lipoate biosynthesis and incorporation III (Bacillus)
- Octanoyl-ACP + Apoprotein → H+ + ACP + Protein N6-(octanoyl)lysine in the cytosol. octanoyl-[acp]:protein N6-octanoyltransferase (EC 2.3.1.181), encoded by gnl_DSMZ_unitig_0_quiver_consensus_1304106_1303483.

lipoate biosynthesis and incorporation (yeast)
- Octanoyl-ACP + Apoprotein → H+ + ACP + Protein N6-(octanoyl)lysine in the cytosol. octanoyl-[acp]:protein N6-octanoyltransferase (EC 2.3.1.181), encoded by gnl_DSMZ_unitig_0_quiver_consensus_1304106_1303483.

demethylmenaquinol-9 biosynthesis
- 1-4-Dihydroxy-2-naphthoate + Farnesylfarnesylgeraniol → PPi + CO2 + 2-Demethylmenaquinol 8 in the cytosol. 1,4-dihydroxy-2-naphthoate octaprenyltransferase (EC 2.5.1.74), encoded by gnl_DSMZ_unitig_0_quiver_consensus_427684_426857.
- 1-4-Dihydroxy-2-naphthoate + all-trans-Hexaprenyl diphosphate → PPi + CO2 + 2-[(2E,6E,10E,14E,18E)-3,7,11,15,19,23-hexamethyltetracosa-2,6,10,14,18,22-hexaen-1-yl]naphthalene-1,4-diol in the cytosol. 1-4-dihydroxy-2-naphthoate-hexaprenyltransferase (EC 2.5.1.74), encoded by gnl_DSMZ_unitig_0_quiver_consensus_427684_426857.

demethylmenaquinol-8 biosynthesis I
- 1-4-Dihydroxy-2-naphthoate + Farnesylfarnesylgeraniol → PPi + CO2 + 2-Demethylmenaquinol 8 in the cytosol. 1,4-dihydroxy-2-naphthoate octaprenyltransferase (EC 2.5.1.74), encoded by gnl_DSMZ_unitig_0_quiver_consensus_427684_426857.
- 1-4-Dihydroxy-2-naphthoate + all-trans-Hexaprenyl diphosphate → PPi + CO2 + 2-[(2E,6E,10E,14E,18E)-3,7,11,15,19,23-hexamethyltetracosa-2,6,10,14,18,22-hexaen-1-yl]naphthalene-1,4-diol in the cytosol. 1-4-dihydroxy-2-naphthoate-hexaprenyltransferase (EC 2.5.1.74), encoded by gnl_DSMZ_unitig_0_quiver_consensus_427684_426857.

demethylmenaquinol-6 biosynthesis I
- 1-4-Dihydroxy-2-naphthoate + Farnesylfarnesylgeraniol → PPi + CO2 + 2-Demethylmenaquinol 8 in the cytosol. 1,4-dihydroxy-2-naphthoate octaprenyltransferase (EC 2.5.1.74), encoded by gnl_DSMZ_unitig_0_quiver_consensus_427684_426857.
- 1-4-Dihydroxy-2-naphthoate + all-trans-Hexaprenyl diphosphate → PPi + CO2 + 2-[(2E,6E,10E,14E,18E)-3,7,11,15,19,23-hexamethyltetracosa-2,6,10,14,18,22-hexaen-1-yl]naphthalene-1,4-diol in the cytosol. 1-4-dihydroxy-2-naphthoate-hexaprenyltransferase (EC 2.5.1.74), encoded by gnl_DSMZ_unitig_0_quiver_consensus_427684_426857.

demethylmenaquinol-4 biosynthesis
- 1-4-Dihydroxy-2-naphthoate + Farnesylfarnesylgeraniol → PPi + CO2 + 2-Demethylmenaquinol 8 in the cytosol. 1,4-dihydroxy-2-naphthoate octaprenyltransferase (EC 2.5.1.74), encoded by gnl_DSMZ_unitig_0_quiver_consensus_427684_426857.
- 1-4-Dihydroxy-2-naphthoate + all-trans-Hexaprenyl diphosphate → PPi + CO2 + 2-[(2E,6E,10E,14E,18E)-3,7,11,15,19,23-hexamethyltetracosa-2,6,10,14,18,22-hexaen-1-yl]naphthalene-1,4-diol in the cytosol. 1-4-dihydroxy-2-naphthoate-hexaprenyltransferase (EC 2.5.1.74), encoded by gnl_DSMZ_unitig_0_quiver_consensus_427684_426857.

glycogen biosynthesis II (from UDP-D-Glucose)
- branching glycogen → Glycogen in the cytosol. 1,4-alpha-glucan branching enzyme (glycogen -> bglycogen) (EC 2.4.1.18), encoded by gnl_DSMZ_unitig_0_quiver_consensus_866180_864048.
- Amylose ⇌ Glycogen in the cytosol. 1,4-alpha-glucan branching enzyme (EC 2.4.1.18), encoded by gnl_DSMZ_unitig_0_quiver_consensus_866180_864048.

pyruvate to cytochrome bo oxidase electron transfer
- H2O + Pyruvate + Ubiquinone-8 → CO2 + Acetate + Ubiquinol-8 in the cytosol. pyruvic (cytochrome b1) dehydrogenase (EC 1.2.5.1, 1.2.2.2), encoded by gnl_DSMZ_unitig_0_quiver_consensus_1041597_1043318 or gnl_DSMZ_unitig_0_quiver_consensus_925404_927167.

pyruvate to cytochrome bd oxidase electron transfer
- H2O + Pyruvate + Ubiquinone-8 → CO2 + Acetate + Ubiquinol-8 in the cytosol. pyruvic (cytochrome b1) dehydrogenase (EC 1.2.5.1, 1.2.2.2), encoded by gnl_DSMZ_unitig_0_quiver_consensus_1041597_1043318 or gnl_DSMZ_unitig_0_quiver_consensus_925404_927167.

acetoin degradation
- NAD + CoA + ACTN → H+ + NADH + Acetyl-CoA + Acetaldehyde in the cytosol. acetyl-CoA:acetoin O-acetyltransferase (EC 2.3.1.190), encoded by gnl_DSMZ_unitig_0_quiver_consensus_2817592_2816633.

L-malate degradation I
- H+ + L-Malate → CO2 + L-Lactate in the cytosol. malolactic enzyme (EC 4.1.1.101), encoded by gnl_DSMZ_unitig_0_quiver_consensus_133053_134234 or gnl_DSMZ_unitig_0_quiver_consensus_768459_769583.

nitrate reduction I (denitrification)
- Nitrate + Ubiquinol-8 → H2O + Nitrite + Ubiquinone-8 in the cytosol. NarA (EC 1.7.5.1), encoded by gnl_DSMZ_unitig_0_quiver_consensus_2929422_2928019 and gnl_DSMZ_unitig_0_quiver_consensus_2933068_2929448.

nitrate reduction III (dissimilatory)
- Nitrate + Ubiquinol-8 → H2O + Nitrite + Ubiquinone-8 in the cytosol. NarA (EC 1.7.5.1), encoded by gnl_DSMZ_unitig_0_quiver_consensus_2929422_2928019 and gnl_DSMZ_unitig_0_quiver_consensus_2933068_2929448.

nitrate reduction VIII (dissimilatory)
- Nitrate + Ubiquinol-8 → H2O + Nitrite + Ubiquinone-8 in the cytosol. NarA (EC 1.7.5.1), encoded by gnl_DSMZ_unitig_0_quiver_consensus_2929422_2928019 and gnl_DSMZ_unitig_0_quiver_consensus_2933068_2929448.

nitrate reduction VII (denitrification)
- Nitrate + Ubiquinol-8 → H2O + Nitrite + Ubiquinone-8 in the cytosol. NarA (EC 1.7.5.1), encoded by gnl_DSMZ_unitig_0_quiver_consensus_2929422_2928019 and gnl_DSMZ_unitig_0_quiver_consensus_2933068_2929448.

spermine and spermidine degradation I
- H2O + O2 + Spermine → H2O2 + 3-Aminopropanal + Spermidine in the cytosol. spermidine:oxygen oxidoreductase (spermidine-forming) (EC 1.5.3.17, 1.5.3.16), encoded by gnl_DSMZ_unitig_0_quiver_consensus_2919659_2918970.
- H2O + O2 + N1-Acetylspermine → H2O2 + 3-Aminopropanal + N1-Acetylspermidine in the cytosol. Polyamine oxidase (EC 1.5.3.17, 1.5.3.16), encoded by gnl_DSMZ_unitig_0_quiver_consensus_2919659_2918970.

spermine and spermidine degradation III
- H2O + O2 + Spermine → H2O2 + 3-Aminopropanal + Spermidine in the cytosol. spermidine:oxygen oxidoreductase (spermidine-forming) (EC 1.5.3.17, 1.5.3.16), encoded by gnl_DSMZ_unitig_0_quiver_consensus_2919659_2918970.
- H2O + O2 + N1-Acetylspermine → H2O2 + 3-Aminopropanal + N1-Acetylspermidine in the cytosol. Polyamine oxidase (EC 1.5.3.17, 1.5.3.16), encoded by gnl_DSMZ_unitig_0_quiver_consensus_2919659_2918970.

gossypol biosynthesis
- 2 H2O + 4 Semidione → O2 + 4 Benzenediol in the cytosol. Benzenediol:oxygen oxidoreductase (EC 1.10.3.2), encoded by gnl_DSMZ_unitig_0_quiver_consensus_3182899_3184149.

L-homomethionine biosynthesis
- L-Methionine + 2-Oxo acid ⇌ H+ + L-Amino acid + 4-methylthio 2-oxobutyrate in the cytosol. L-methionine:2-oxo-acid aminotransferase (EC 2.6.1.88), encoded by gnl_DSMZ_unitig_0_quiver_consensus_1006130_1004994.

dimethylsulfoniopropanoate biosynthesis III (algae and phytoplankton)
- L-Methionine + 2-Oxo acid ⇌ H+ + L-Amino acid + 4-methylthio 2-oxobutyrate in the cytosol. L-methionine:2-oxo-acid aminotransferase (EC 2.6.1.88), encoded by gnl_DSMZ_unitig_0_quiver_consensus_1006130_1004994.

trans-4-hydroxy-L-proline degradation I
- 2-Oxoglutarate + (2S,4R)-2-amino-4-hydroxypentanedioate ⇌ L-Glutamate + (2R)-2-hydroxy-4-oxopentanedioate in the cytosol. L-erythro-4-Hydroxyglutamate:2-oxoglutarate aminotransferase (EC 2.6.1.1), encoded by gnl_DSMZ_unitig_0_quiver_consensus_525012_523801.

bile acid 7alpha-dehydroxylation
- NAD + 3-dehydrocholoyl-CoA → H+ + NADH + 3-dehydro-delta4-choloyl-CoA in the cytosol. BAI3OXO-OXRED-RXN (EC 1.3.1.115), encoded by gnl_DSMZ_unitig_0_quiver_consensus_1270672_1272678 or gnl_DSMZ_unitig_0_quiver_consensus_2505859_2503859.
- NAD + 3-dehydrochenodeoxycholoyl-CoA ⇌ H+ + NADH + 7alpha-hydroxy-3-oxochol-4-en-24-oyl-CoA in the cytosol. 3-oxocholoyl-CoA 4-desaturase (EC 1.3.1.115), encoded by gnl_DSMZ_unitig_0_quiver_consensus_1270672_1272678 or gnl_DSMZ_unitig_0_quiver_consensus_2505859_2503859.

tRNA splicing I
- H2O + ADP ribose 1''-phosphate → Phosphate + ADPribose in the cytosol. ADP-ribose 1''-phosphate phosphohydrolase (EC 3.1.3.84), no gene assigned.

acetate formation from acetyl-CoA (succinate)
- Acetyl-CoA + Succinate ⇌ Acetate + Succinyl-CoA in the cytosol. RXN-8807 (EC 2.8.3.18), encoded by gnl_DSMZ_unitig_0_quiver_consensus_1289313_1287808.

L-alanine biosynthesis III
- L-Cysteine + a [ThiI sulfur-carrier protein]-L-cysteine → L-Alanine + a ThiI persulfide in the cytosol. RXN-9787 (EC 2.8.1.7), encoded by gnl_DSMZ_unitig_0_quiver_consensus_1447580_1446543 or gnl_DSMZ_unitig_0_quiver_consensus_1664329_1663109 or gnl_DSMZ_unitig_0_quiver_consensus_900881_901957.
- 2 Reducedferredoxin + a ThiI persulfide + Adenylated-ThiS-Proteins → AMP + 2 Oxidizedferredoxin + a [ThiI sulfur-carrier protein]-L-cysteine + C-terminal Gly-NH-CH(2)-C(O)SH residue in the cytosol. RXN-9788 (EC 2.8.1.7), encoded by gnl_DSMZ_unitig_0_quiver_consensus_1447580_1446543 or gnl_DSMZ_unitig_0_quiver_consensus_1664329_1663109 or gnl_DSMZ_unitig_0_quiver_consensus_900881_901957.

molybdopterin biosynthesis
- L-Cysteine + a [ThiI sulfur-carrier protein]-L-cysteine → L-Alanine + a ThiI persulfide in the cytosol. RXN-9787 (EC 2.8.1.7), encoded by gnl_DSMZ_unitig_0_quiver_consensus_1447580_1446543 or gnl_DSMZ_unitig_0_quiver_consensus_1664329_1663109 or gnl_DSMZ_unitig_0_quiver_consensus_900881_901957.
- 2 Reducedferredoxin + a ThiI persulfide + Adenylated-ThiS-Proteins → AMP + 2 Oxidizedferredoxin + a [ThiI sulfur-carrier protein]-L-cysteine + C-terminal Gly-NH-CH(2)-C(O)SH residue in the cytosol. RXN-9788 (EC 2.8.1.7), encoded by gnl_DSMZ_unitig_0_quiver_consensus_1447580_1446543 or gnl_DSMZ_unitig_0_quiver_consensus_1664329_1663109 or gnl_DSMZ_unitig_0_quiver_consensus_900881_901957.

[2Fe-2S] iron-sulfur cluster biosynthesis
- L-Cysteine + a [ThiI sulfur-carrier protein]-L-cysteine → L-Alanine + a ThiI persulfide in the cytosol. RXN-9787 (EC 2.8.1.7), encoded by gnl_DSMZ_unitig_0_quiver_consensus_1447580_1446543 or gnl_DSMZ_unitig_0_quiver_consensus_1664329_1663109 or gnl_DSMZ_unitig_0_quiver_consensus_900881_901957.
- 2 Reducedferredoxin + a ThiI persulfide + Adenylated-ThiS-Proteins → AMP + 2 Oxidizedferredoxin + a [ThiI sulfur-carrier protein]-L-cysteine + C-terminal Gly-NH-CH(2)-C(O)SH residue in the cytosol. RXN-9788 (EC 2.8.1.7), encoded by gnl_DSMZ_unitig_0_quiver_consensus_1447580_1446543 or gnl_DSMZ_unitig_0_quiver_consensus_1664329_1663109 or gnl_DSMZ_unitig_0_quiver_consensus_900881_901957.

tRNA-uridine 2-thiolation and selenation (bacteria)
- L-Cysteine + a [ThiI sulfur-carrier protein]-L-cysteine → L-Alanine + a ThiI persulfide in the cytosol. RXN-9787 (EC 2.8.1.7), encoded by gnl_DSMZ_unitig_0_quiver_consensus_1447580_1446543 or gnl_DSMZ_unitig_0_quiver_consensus_1664329_1663109 or gnl_DSMZ_unitig_0_quiver_consensus_900881_901957.
- 2 Reducedferredoxin + a ThiI persulfide + Adenylated-ThiS-Proteins → AMP + 2 Oxidizedferredoxin + a [ThiI sulfur-carrier protein]-L-cysteine + C-terminal Gly-NH-CH(2)-C(O)SH residue in the cytosol. RXN-9788 (EC 2.8.1.7), encoded by gnl_DSMZ_unitig_0_quiver_consensus_1447580_1446543 or gnl_DSMZ_unitig_0_quiver_consensus_1664329_1663109 or gnl_DSMZ_unitig_0_quiver_consensus_900881_901957.

bis(guanylyl molybdopterin) cofactor sulfurylation
- L-Cysteine + a [ThiI sulfur-carrier protein]-L-cysteine → L-Alanine + a ThiI persulfide in the cytosol. RXN-9787 (EC 2.8.1.7), encoded by gnl_DSMZ_unitig_0_quiver_consensus_1447580_1446543 or gnl_DSMZ_unitig_0_quiver_consensus_1664329_1663109 or gnl_DSMZ_unitig_0_quiver_consensus_900881_901957.
- 2 Reducedferredoxin + a ThiI persulfide + Adenylated-ThiS-Proteins → AMP + 2 Oxidizedferredoxin + a [ThiI sulfur-carrier protein]-L-cysteine + C-terminal Gly-NH-CH(2)-C(O)SH residue in the cytosol. RXN-9788 (EC 2.8.1.7), encoded by gnl_DSMZ_unitig_0_quiver_consensus_1447580_1446543 or gnl_DSMZ_unitig_0_quiver_consensus_1664329_1663109 or gnl_DSMZ_unitig_0_quiver_consensus_900881_901957.

cytidylyl molybdenum cofactor sulfurylation
- L-Cysteine + a [ThiI sulfur-carrier protein]-L-cysteine → L-Alanine + a ThiI persulfide in the cytosol. RXN-9787 (EC 2.8.1.7), encoded by gnl_DSMZ_unitig_0_quiver_consensus_1447580_1446543 or gnl_DSMZ_unitig_0_quiver_consensus_1664329_1663109 or gnl_DSMZ_unitig_0_quiver_consensus_900881_901957.
- 2 Reducedferredoxin + a ThiI persulfide + Adenylated-ThiS-Proteins → AMP + 2 Oxidizedferredoxin + a [ThiI sulfur-carrier protein]-L-cysteine + C-terminal Gly-NH-CH(2)-C(O)SH residue in the cytosol. RXN-9788 (EC 2.8.1.7), encoded by gnl_DSMZ_unitig_0_quiver_consensus_1447580_1446543 or gnl_DSMZ_unitig_0_quiver_consensus_1664329_1663109 or gnl_DSMZ_unitig_0_quiver_consensus_900881_901957.

D-myo-inositol (1,4,5)-trisphosphate degradation
- H2O + D-glucose-6-phosphate → Phosphate + L-Inositol in the cytosol. myo-Inositol Synthesis (EC 5.5.1.4), encoded by gnl_DSMZ_unitig_0_quiver_consensus_3224815_3225918.

bile acid 7beta-dehydroxylation
- H+ + NADH + 12alpha-Hydroxy-3-oxochola-4,6-dienoate → NAD + 12-alpha-hydroxy-3 oxochol-4-enoate in the cytosol. 3-dehydro-bile acid Δ4,6-reductase (EC 1.3.1.116), encoded by gnl_DSMZ_unitig_0_quiver_consensus_1270663_1272201 or gnl_DSMZ_unitig_0_quiver_consensus_2505859_2503859.
- H+ + NADH + 3-oxochol-4,6-dienoate-c0 → NAD + 3-oxochol-4-en-24-oate-c0 in the cytosol. 3-dehydro-bile acid Δ4,6-reductase (EC 1.3.1.116), encoded by gnl_DSMZ_unitig_0_quiver_consensus_1270663_1272201 or gnl_DSMZ_unitig_0_quiver_consensus_2505859_2503859.

5,6-dimethylbenzimidazole biosynthesis II (anaerobic)
- NADH + S-Adenosyl-L-methionine + AIR → Phosphate + H+ + NH3 + NAD + Formate + L-Methionine + 5'-Deoxyadenosine + 5-hydroxybenzimidazole in the cytosol. 5-hydroxybenzimidazole synthase (EC 4.1.99.23), encoded by gnl_DSMZ_unitig_0_quiver_consensus_632832_634430.

PWY-8095
- NADH + S-Adenosyl-L-methionine + AIR → Phosphate + H+ + NH3 + NAD + Formate + L-Methionine + 5'-Deoxyadenosine + 5-hydroxybenzimidazole in the cytosol. 5-hydroxybenzimidazole synthase (EC 4.1.99.23), encoded by gnl_DSMZ_unitig_0_quiver_consensus_632832_634430.

PWY-8096
- NADH + S-Adenosyl-L-methionine + AIR → Phosphate + H+ + NH3 + NAD + Formate + L-Methionine + 5'-Deoxyadenosine + 5-hydroxybenzimidazole in the cytosol. 5-hydroxybenzimidazole synthase (EC 4.1.99.23), encoded by gnl_DSMZ_unitig_0_quiver_consensus_632832_634430.

PWY-8097
- NADH + S-Adenosyl-L-methionine + AIR → Phosphate + H+ + NH3 + NAD + Formate + L-Methionine + 5'-Deoxyadenosine + 5-hydroxybenzimidazole in the cytosol. 5-hydroxybenzimidazole synthase (EC 4.1.99.23), encoded by gnl_DSMZ_unitig_0_quiver_consensus_632832_634430.

pyruvate fermentation to propanoate II (acrylate pathway)
- NADH + Acrylyl-CoA → NAD + Propionyl-CoA in the cytosol. acryloyl-CoA reductase (EC 1.3.1.95), encoded by gnl_DSMZ_unitig_0_quiver_consensus_2143555_2142407 or gnl_DSMZ_unitig_0_quiver_consensus_2304169_2303027 or gnl_DSMZ_unitig_0_quiver_consensus_2328988_2327789 or gnl_DSMZ_unitig_0_quiver_consensus_334719_333613 or gnl_DSMZ_unitig_0_quiver_consensus_44319_45416 or gnl_DSMZ_unitig_0_quiver_consensus_690135_691319.

(1,4)-beta-D-xylan degradation
- 9 H2O + Xylan-b-1-4-e0 → 10 Xylose in the extracellular space. Extracellular xylooligosaccharide degradation (EC 3.2.1.37), encoded by gnl_DSMZ_unitig_0_quiver_consensus_1461178_1459820.

trehalose biosynthesis V
- H2O + Glycogen → Maltose + Amylotriose in the extracellular space. debranching enzyme, glycogen α-1,6-glucanohydrolase (EC 3.2.1.68), encoded by gnl_DSMZ_unitig_0_quiver_consensus_874505_872700.